Path2Models BMID000000142360: Streptomycin biosynthesis
Organism: Bacillus cereus FRI-35
8 reactions and 9 genes.
The model assigns no subsystems; reactions are grouped by the KEGG pathway of their KEGG reaction, so a group may be only a fragment of its pathway. Arrows are two-way because the pipeline did not curate directions.

1. ATP:D-glucose 6-phosphotransferase, EC 2.7.1.1, 2.7.1.2
   H(+) + beta-D-glucose 6-phosphate(2-) + ADP <=> ATP + D-glucopyranose  (intracellular)
   Genes: BCK_13855 or BCK_25465

2. 1D-myo-Inositol 3-phosphate phosphohydrolase, EC 3.1.3.25
   H2O + 1D-myo-inositol 3-phosphate(2-) <=> myo-inositol + phosphate  (intracellular)
   Genes: BCK_15445

3. myo-Inositol:NAD+ 2-oxidoreductase, EC 1.1.1.18
   H(+) + NADH(2-) + 2,4,6/3,5-pentahydroxycyclohexanone <=> myo-inositol + NAD(+)  (intracellular)
   Genes: BCK_22300

4. dTDP-6-deoxy-L-talose:NADP+ 4-oxidoreductase, EC 1.1.1.133, 1.1.1.134
   H(+) + dTDP-4-dehydro-6-deoxy-L-mannose(2-) + NADPH <=> NADP(+) + dTDP-6-deoxy-beta-L-mannose  (intracellular)
   Genes: BCK_02260

5. dTDP-4-dehydro-6-deoxy-D-glucose 3,5-epimerase, EC 5.1.3.13
   dTDP-4-dehydro-6-deoxy-L-mannose(2-) <=> dTDP-4-dehydro-6-deoxy-alpha-D-glucose  (intracellular)
   Genes: BCK_02270

6. dTDPglucose 4,6-hydro-lyase, EC 4.2.1.46
   H2O + dTDP-4-dehydro-6-deoxy-alpha-D-glucose <=> dTDP-alpha-D-glucose  (intracellular)
   Genes: BCK_02265

7. dTTP:alpha-D-glucose-1-phosphate thymidylyltransferase, EC 2.7.7.24, 2.7.7.33
   H(+) + diphosphate(3-) + dTDP-alpha-D-glucose <=> H(+) + dTTP(3-) + alpha-D-glucose 1-phosphate(2-)  (intracellular)
   Genes: BCK_02275

8. alpha-D-Glucose 1-phosphate 1,6-phosphomutase, EC 5.4.2.2, 5.4.2.5
   beta-D-glucose 6-phosphate(2-) <=> alpha-D-glucose 1-phosphate(2-)  (intracellular)
   Genes: BCK_10650